One subsystem of Path2Models BMID000000141190, a genome-scale metabolic model of Methanococcus maripaludis (strain C7 / ATCC BAA-1331): 8 reactions and 9 genes.
The model assigns no subsystems; reactions are grouped by the KEGG pathway of their KEGG reaction, so a group may be only a fragment of its pathway. Arrows are two-way because the pipeline did not curate directions.

1. Hydrogen selenide:NADP+ oxidoreductase, EC 1.8.1.2, 1.8.1.9
   2 H(+) + 3 H2O + 3 NADP(+) + hydrogen selenide <-> 5 H(+) + selenous acid + 3 NADPH  (intracellular)
   Genes: MmarC7_0204

2. ATP:selenide, water phosphotransferase, EC 2.7.9.3
   H2O + ATP + hydrogen selenide <-> H(+) + selenophosphate + AMP + phosphate  (intracellular)
   Genes: MmarC7_0151 or MetaCyc_GHHL_152_MONOMER

3. selenophosphate:O-phospho-L-seryl-tRNA(Sec) selenium transferase, EC 2.9.1.2
   selenophosphate + H2O + O-Phosphoseryl-tRNA(Sec) <-> 2 phosphate + L-selenocysteinyl-tRNA(Sec)  (intracellular)
   Genes: MmarC7_1617

4. selenophosphate:L-seryl-tRNASec selenium transferase, EC 2.9.1.1
   H(+) + phosphate + L-selenocysteinyl-tRNA(Sec) <-> selenophosphate + L-seryl-tRNA(Sec)  (intracellular)
   Genes: MmarC7_0999 or MetaCyc_GHHL_1024_MONOMER

5. L-seryl-tRNA(Sec) kinase, EC 2.7.1.164
   ATP + L-seryl-tRNA(Sec) <-> O-Phosphoseryl-tRNA(Sec) + ADP  (intracellular)
   Genes: MmarC7_0734

6. Selenomethionine:tRNAMet ligase (AMP-forming), EC 6.1.1.10
   diphosphate(3-) + AMP + Sem-tRNA(Met) <-> L-selenomethionine + ATP + tRNA(Met)  (intracellular)
   Genes: MmarC7_1328

7. 5-methyltetrahydropteroyltri-L-glutamate:L-selenohomocysteine Se-methyltransferase, EC 2.1.1.13, 2.1.1.14
   5 H(+) + L-selenomethionine + tetrahydropteroyltri-L-glutamate(4-) <-> 5 H(+) + selenohomocysteine + 5-methyltetrahydropteroyltri-L-glutamate(4-)  (intracellular)
   Genes: MmarC7_1399

8. methaneselenol:NADP+ oxidoreductase, EC 1.8.1.9
   2 H2O + 2 NADP(+) + methylselenol <-> 2 H(+) + Methylselenic acid + 2 NADPH  (intracellular)
   Genes: MmarC7_0204

Genes: MmarC7_0204, MmarC7_0151, MetaCyc_GHHL_152_MONOMER, MmarC7_1328, MmarC7_0734, MmarC7_1617, MmarC7_0999, MetaCyc_GHHL_1024_MONOMER, MmarC7_1399

Subsystem: Selenocompound metabolism